One subsystem of AGORA2 Campylobacter jejuni subsp jejuni 140 16, a genome-scale metabolic model of Campylobacter jejuni subsp jejuni 140 16, version 2.01: 135 reactions and 31 genes.

1. S-adenosylhomocysteine nucleosidase, EC 3.2.2.9
   S-Adenosyl-L-homocysteine + H2O => Adenine + S-Ribosyl-L-homocysteine  (cytosol)

2. 14-methyl-hexa-decanoyl-ACP[acyl-carrier-protein] transferase, EC 2.3.1.180
   14-methyl-hexa-decanoyl-ACP + CoA <=> acyl carrier protein + fa12coa,Anteiso-C17:0 CoA Anteisoheptadecanoyl-CoA  (cytosol)
   Genes: CJE4_RS08495 or WP_002894228.1

3. 2-methylbutanoyl-CoA[acyl-carrier-protein] transferase, EC 2.3.1.180
   2-methylbutanoyl-CoA(4-) + acyl carrier protein <=> 2-methylbutanoyl-ACP,2-methylbutyryl-ACP + CoA  (cytosol)
   Genes: WP_002894228.1 or CJE4_RS08495

4. 12-methyl-tetra-decanoyl-ACP[acyl-carrier-protein] transferase, EC 2.3.1.180
   12-methyl-tetra-decanoyl-ACP + CoA <=> acyl carrier protein + fa4coa,Anteiso-C15:0 CoA Anteisopentadecanoyl-CoA  (cytosol)
   Genes: WP_002894228.1 or CJE4_RS08495

5. 2-methylpropionyl-CoA[acyl-carrier-protein] transferase, EC 2.3.1.180
   acyl carrier protein + isobutyryl-CoA(4-) <=> 2-methylpropionyl-ACP,isobutyryl-ACP + CoA  (cytosol)
   Genes: WP_002894228.1 or CJE4_RS08495

6. 14-methyl-pentadecanoyl-ACP[acyl-carrier-protein] transferase, EC 2.3.1.180
   14-methyl-pentadecanoyl-ACP + CoA <=> acyl carrier protein + fa6coa,Iso-C16:0 CoA Isohexadecanoyl-CoA  (cytosol)
   Genes: CJE4_RS08495 or WP_002894228.1

7. 15-methyl-hexa-decanoyl-ACP[acyl-carrier-protein] transferase, EC 2.3.1.180
   15-methyl-hexa-decanoyl-ACP + CoA <=> acyl carrier protein + fa11coa, Iso-C17:0 CoA Isoheptadecanoyl-CoA  (cytosol)
   Genes: WP_002894228.1 or CJE4_RS08495

8. 13-methyl-tetra-decanoyl-ACP[acyl-carrier-protein] transferase, EC 2.3.1.180
   13-methyl-tetra-decanoyl-ACP + CoA <=> acyl carrier protein + fa3coa,Iso-C15:0 CoA Isopentadecanoyl-CoA  (cytosol)
   Genes: CJE4_RS08495 or WP_002894228.1

9. 12-methyl-tridecanoyl-ACP[acyl-carrier-protein] transferase, EC 2.3.1.180
   12-methyl-tridecanoyl-ACP + CoA <=> acyl carrier protein + fa1coa,Iso-C14:0 CoA Isotetradecanoyl-CoA  (cytosol)
   Genes: CJE4_RS08495 or WP_002894228.1

10. 3-methylbutanoyl-CoA[acyl-carrier-protein] transferase, EC 2.3.1.180
   acyl carrier protein + Isovaleryl-CoA <=> 3-methylbutanoyl-ACP,isovaleryl-ACP + CoA  (cytosol)
   Genes: CJE4_RS08495 or WP_002894228.1

11. Malonyl CoAacyl carrier protein S malonyltransferase
   acyl carrier protein + Malonyl-CoA => CoA + Malonyl-[acyl-carrier protein]  (cytosol)
   Genes: WP_002894228.1 or CJE4_RS08495

12. hexadecanoyl-ACP[acyl-carrier-protein] transferase, EC 2.3.1.180
   CoA + Palmitoyl-ACP (n-C16:0ACP) <=> acyl carrier protein + Palmitoyl-CoA (n-C16:0CoA)  (cytosol)
   Genes: WP_002894228.1 or CJE4_RS08495

13. stearyl-ACP[acyl-carrier-protein] transferase, EC 2.3.1.180
   CoA + Octadecanoyl-ACP (n-C18:0ACP) <=> acyl carrier protein + Stearoyl-CoA (n-C18:0CoA)  (cytosol)
   Genes: WP_002894228.1 or CJE4_RS08495

14. tetradecanoyl-ACP[acyl-carrier-protein] transferase, EC 2.3.1.180
   CoA + Myristoyl-ACP (n-C14:0ACP) <=> acyl carrier protein + Tetradecanoyl-CoA (n-C14:0CoA)  (cytosol)
   Genes: WP_002894228.1 or CJE4_RS08495

15. myristoyl-1-acylglycerol-3-phosphate O-acyltransferase, EC 2.3.1.51
   1-tetradecanoyl-sn-glycerol 3-phosphate + Tetradecanoyl-CoA (n-C14:0CoA) => CoA + 1,2-ditetradecanoyl-sn-glycerol 3-phosphate  (cytosol)
   Genes: WP_002893745.1 or CJE4_RS01945

16. CDP-diacylglycerol synthetase (n-C14:0), EC 2.7.7.41
   CTP + H+ + 1,2-ditetradecanoyl-sn-glycerol 3-phosphate => CDP-1,2-ditetradecanoylglycerol + Diphosphate  (cytosol)
   Genes: CJE4_RS02450 or WP_002858027.1

17. Phosphatidylglycerol synthase (n-C14:0), EC 2.7.8.5
   CDP-1,2-ditetradecanoylglycerol + Glycerol 3-phosphate => CMP + H+ + Phosphatidylglycerophosphate (ditetradecanoyl, n-C14:0)  (cytosol)
   Genes: WP_002812871.1 or CJE4_RS05910

18. phosphatidylglycerol phosphate phosphatase (n-C14:0), EC 3.1.3.27
   H2O + Phosphatidylglycerophosphate (ditetradecanoyl, n-C14:0) => Phosphatidylglycerol (ditetradecanoyl, n-C14:0) + phosphate  (cytosol)
   Genes: WP_002851418.1 or CJE4_RS08175

19. Phosphatidylserine syntase (n-C14:0), EC 2.7.8.8
   CDP-1,2-ditetradecanoylglycerol + L-serine => CMP + H+ + phosphatidylserine (ditetradecanoyl, n-C14:0)  (cytosol)
   Genes: WP_002859122.1 or CJE4_RS00430

20. Phosphatidylserine decarboxylase (n-C14:0), EC 4.1.1.65
   H+ + phosphatidylserine (ditetradecanoyl, n-C14:0) => CO2 + phosphatidylethanolamine (ditetradecanoyl, n-C14:0)  (cytosol)
   Genes: CJE4_RS08315

21. stearoyl-1-acylglycerol-3-phosphate O-acyltransferase, EC 2.3.1.51
   1-octadecanoyl-sn-glycerol 3-phosphate + Stearoyl-CoA (n-C18:0CoA) => CoA + 1,2-dioctadecanoyl-sn-glycerol 3-phosphate  (cytosol)
   Genes: CJE4_RS01945 or WP_002893745.1

22. CDP-diacylglycerol synthetase (n-C18:0), EC 2.7.7.41
   CTP + H+ + 1,2-dioctadecanoyl-sn-glycerol 3-phosphate => CDP-1,2-dioctadecanoylglycerol + Diphosphate  (cytosol)
   Genes: CJE4_RS02450 or WP_002858027.1

23. Phosphatidylglycerol synthase (n-C18:0), EC 2.7.8.5
   CDP-1,2-dioctadecanoylglycerol + Glycerol 3-phosphate => CMP + H+ + Phosphatidylglycerophosphate (dioctadecanoyl, n-C18:0)  (cytosol)
   Genes: CJE4_RS05910 or WP_002812871.1

24. phosphatidylglycerol phosphate phosphatase (n-C18:0), EC 3.1.3.27
   H2O + Phosphatidylglycerophosphate (dioctadecanoyl, n-C18:0) => Phosphatidylglycerol (dioctadecanoyl, n-C18:0) + phosphate  (cytosol)
   Genes: CJE4_RS08175 or WP_002851418.1

25. stearoyl-cardiolipin synthase, EC 2.7.8.-
   2 Phosphatidylglycerol (dioctadecanoyl, n-C18:0) <=> cardiolipin (tetraoctadecanoyl, n-C18:0) + Glycerol  (cytosol)

26. anteisoheptadecanoyl-cardiolipin synthase, EC 2.7.8.-
   2 Phosphatidylglycerol (14-methyl-hexadecanoyl, anteiso-C17) <=> cardiolipin (14-methyl-hexadecanoyl, anteiso-C17) + Glycerol  (cytosol)

27. isoheptadecanoyl-cardiolipin synthase, EC 2.7.8.-
   2 Phosphatidylglycerol (15-methyl-hexadecanoyl, iso-C17) <=> cardiolipin (15-methyl-hexadecanoyl, iso-C17) + Glycerol  (cytosol)

28. Phosphatidylserine syntase (n-C18:0), EC 2.7.8.8
   CDP-1,2-dioctadecanoylglycerol + L-serine => CMP + H+ + phosphatidylserine (dioctadecanoyl, n-C18:0)  (cytosol)
   Genes: CJE4_RS00430 or WP_002859122.1

29. Phosphatidylserine decarboxylase (n-C18:0), EC 4.1.1.65
   H+ + phosphatidylserine (dioctadecanoyl, n-C18:0) => CO2 + phosphatidylethanolamine (dioctadecanoyl, n-C18:0)  (cytosol)
   Genes: CJE4_RS08315

30. palmitoyl-1-acylglycerol-3-phosphate O-acyltransferase, EC 2.3.1.51
   1-hexadecanoyl-sn-glycerol 3-phosphate + Palmitoyl-CoA (n-C16:0CoA) => CoA + 1,2-dihexadecanoyl-sn-glycerol 3-phosphate  (cytosol)
   Genes: CJE4_RS01945 or WP_002893745.1

31. CDP-diacylglycerol synthetase (n-C16:0), EC 2.7.7.41
   CTP + H+ + 1,2-dihexadecanoyl-sn-glycerol 3-phosphate => CDP-1,2-dihexadecanoylglycerol + Diphosphate  (cytosol)
   Genes: CJE4_RS02450 or WP_002858027.1

32. Phosphatidylglycerol synthase (n-C16:0), EC 2.7.8.5
   CDP-1,2-dihexadecanoylglycerol + Glycerol 3-phosphate => CMP + H+ + Phosphatidylglycerophosphate (dihexadecanoyl, n-C16:0)  (cytosol)
   Genes: WP_002812871.1 or CJE4_RS05910

33. phosphatidylglycerol phosphate phosphatase (n-C16:0), EC 3.1.3.27
   H2O + Phosphatidylglycerophosphate (dihexadecanoyl, n-C16:0) => Phosphatidylglycerol (dihexadecanoyl, n-C16:0) + phosphate  (cytosol)
   Genes: WP_002851418.1 or CJE4_RS08175

34. Phosphatidylserine syntase (n-C16:0), EC 2.7.8.8
   CDP-1,2-dihexadecanoylglycerol + L-serine => CMP + H+ + phosphatidylserine (dihexadecanoyl, n-C16:0)  (cytosol)
   Genes: WP_002859122.1 or CJE4_RS00430

35. Phosphatidylserine decarboxylase (n-C16:0), EC 4.1.1.65
   H+ + phosphatidylserine (dihexadecanoyl, n-C16:0) => CO2 + phosphatidylethanolamine (dihexadecanoyl, n-C16:0)  (cytosol)
   Genes: CJE4_RS08315

36. isotetradecanoyl-1-acylglycerol-3-phosphate O-acyltransferase, EC 2.3.1.51
   1-isotetradecanoyl-sn-glycerol 3-phosphate (12-methyl-tridecanoyl, iso-C14) + fa1coa,Iso-C14:0 CoA Isotetradecanoyl-CoA => CoA + H+ + 1,2-diisotetradecanoyl-sn-glycerol 3-phosphate (12-methyl-tridecanoyl, iso-C14)  (cytosol)
   Genes: CJE4_RS01945 or WP_002893745.1

37. isotetradecanoyl-phosphatidate cytidylyltransferase, EC 2.7.7.41
   CTP + H+ + 1,2-diisotetradecanoyl-sn-glycerol 3-phosphate (12-methyl-tridecanoyl, iso-C14) => CDP-1,2-diisotetradecanoylglycerol (12-methyl-tridecanoyl, iso-C14) + Diphosphate  (cytosol)
   Genes: CJE4_RS02450 or WP_002858027.1

38. isotetradecanoyl-CDPdiacylglycerolsn-glycerol-3-phosphate 3-phosphatidyltransferase, EC 2.7.8.5
   CDP-1,2-diisotetradecanoylglycerol (12-methyl-tridecanoyl, iso-C14) + Glycerol 3-phosphate => CMP + H+ + Phosphatidylglycerophosphate (12-methyltridecanoyl, iso-C14)  (cytosol)
   Genes: CJE4_RS05910 or WP_002812871.1

39. isotetradecanoyl-Phosphatidylglycerophosphate phosphohydrolase, EC 3.1.3.27
   H2O + Phosphatidylglycerophosphate (12-methyltridecanoyl, iso-C14) => Phosphatidylglycerol (12-methyltridecanoyl, iso-C14) + phosphate  (cytosol)
   Genes: CJE4_RS08175 or WP_002851418.1

40. isotetradecanoyl-CDPdiacylglycerol-serine O-phosphatidyltransferase, EC 2.7.8.8
   CDP-1,2-diisotetradecanoylglycerol (12-methyl-tridecanoyl, iso-C14) + L-serine => CMP + H+ + Phosphatidylserine (12-methyl-tridecanoyl, iso-C14)  (cytosol)
   Genes: CJE4_RS00430 or WP_002859122.1

41. isotetradecanoyl-phosphatidylserine decarboxylase, EC 4.1.1.65
   H+ + Phosphatidylserine (12-methyl-tridecanoyl, iso-C14) => CO2 + Phosphatidylethanolamine (12-methyl-tridecanoyl, iso-C14)  (cytosol)
   Genes: CJE4_RS08315

42. isotetradecanoyl-glycerol-3-phosphate O-acyltransferase, EC 2.3.1.15
   Glycerol 3-phosphate + H+ + fa1coa,Iso-C14:0 CoA Isotetradecanoyl-CoA => 1-isotetradecanoyl-sn-glycerol 3-phosphate (12-methyl-tridecanoyl, iso-C14) + CoA  (cytosol)
   Genes: WP_002860289.1 or (CJE4_RS04310 and CJE4_RS03450)

43. isopentadecanoyl-1-acylglycerol-3-phosphate O-acyltransferase, EC 2.3.1.51
   1-isopentadecanoyl-sn-glycerol 3-phosphate (13-methyl-tetradecanoyl, iso-C15) + fa3coa,Iso-C15:0 CoA Isopentadecanoyl-CoA => CoA + H+ + 1,2-diisopentadecanoyl-sn-glycerol 3-phosphate (13-methyl-tetradecanoyl, iso-C15)  (cytosol)
   Genes: CJE4_RS01945 or WP_002893745.1

44. isopentadecanoyl-phosphatidate cytidylyltransferase, EC 2.7.7.41
   CTP + H+ + 1,2-diisopentadecanoyl-sn-glycerol 3-phosphate (13-methyl-tetradecanoyl, iso-C15) => CDP-1,2-diisopentadecanoylglycerol (13-methyl-tetradecanoyl, iso-C15) + Diphosphate  (cytosol)
   Genes: CJE4_RS02450 or WP_002858027.1

45. isopentadecanoyl-CDPdiacylglycerolsn-glycerol-3-phosphate 3-phosphatidyltransferase, EC 2.7.8.5
   CDP-1,2-diisopentadecanoylglycerol (13-methyl-tetradecanoyl, iso-C15) + Glycerol 3-phosphate => CMP + H+ + Phosphatidylglycerophosphate (13-methyltetradecanoyl, iso-C15)  (cytosol)
   Genes: CJE4_RS05910 or WP_002812871.1

46. isopentadecanoyl-Phosphatidylglycerophosphate phosphohydrolase, EC 3.1.3.27
   H2O + Phosphatidylglycerophosphate (13-methyltetradecanoyl, iso-C15) => Phosphatidylglycerol (13-methyltetradecanoyl, iso-C15) + phosphate  (cytosol)
   Genes: CJE4_RS08175 or WP_002851418.1

47. isopentadecanoyl-CDPdiacylglycerol-serine O-phosphatidyltransferase, EC 2.7.8.8
   CDP-1,2-diisopentadecanoylglycerol (13-methyl-tetradecanoyl, iso-C15) + L-serine => CMP + H+ + Phosphatidylserine (13-methyl-tetradecanoyl, iso-C15)  (cytosol)
   Genes: WP_002859122.1 or CJE4_RS00430

48. isopentadecanoyl-phosphatidylserine decarboxylase, EC 4.1.1.65
   H+ + Phosphatidylserine (13-methyl-tetradecanoyl, iso-C15) => CO2 + Phosphatidylethanolamine (13-methyl-tetradecanoyl, iso-C15)  (cytosol)
   Genes: CJE4_RS08315

49. isopentadecanoyl-glycerol-3-phosphate O-acyltransferase, EC 2.3.1.15
   Glycerol 3-phosphate + H+ + fa3coa,Iso-C15:0 CoA Isopentadecanoyl-CoA => 1-isopentadecanoyl-sn-glycerol 3-phosphate (13-methyl-tetradecanoyl, iso-C15) + CoA  (cytosol)
   Genes: WP_002860289.1 or (CJE4_RS04310 and CJE4_RS03450)

50. isoheptadecanoyl-1-acylglycerol-3-phosphate O-acyltransferase, EC 2.3.1.51
   1-isoheptadecanoyl-sn-glycerol 3-phosphate (15-methyl-hexadecanoyl, iso-C17) + fa11coa, Iso-C17:0 CoA Isoheptadecanoyl-CoA => CoA + 1,2-diisoheptadecanoyl-sn-glycerol 3-phosphate (15-methyl-hexadecanoyl, iso-C17)  (cytosol)
   Genes: CJE4_RS01945 or WP_002893745.1

51. isoheptadecanoyl-phosphatidate cytidylyltransferase, EC 2.7.7.41
   CTP + H+ + 1,2-diisoheptadecanoyl-sn-glycerol 3-phosphate (15-methyl-hexadecanoyl, iso-C17) => CDP-1,2-diisoheptadecanoylglycerol (15-methyl-hexadecanoyl, iso-C17) + Diphosphate  (cytosol)
   Genes: CJE4_RS02450 or WP_002858027.1

52. isoheptadecanoyl-CDPdiacylglycerolsn-glycerol-3-phosphate 3-phosphatidyltransferase, EC 2.7.8.5
   CDP-1,2-diisoheptadecanoylglycerol (15-methyl-hexadecanoyl, iso-C17) + Glycerol 3-phosphate => CMP + H+ + Phosphatidylglycerophosphate (15-methyl-hexadecanoyl, iso-C17)  (cytosol)
   Genes: CJE4_RS05910 or WP_002812871.1

53. isoheptadecanoyl-Phosphatidylglycerophosphate phosphohydrolase, EC 3.1.3.27
   H2O + Phosphatidylglycerophosphate (15-methyl-hexadecanoyl, iso-C17) => Phosphatidylglycerol (15-methyl-hexadecanoyl, iso-C17) + phosphate  (cytosol)
   Genes: CJE4_RS08175 or WP_002851418.1

54. isoheptadecanoyl-CDPdiacylglycerol-serine O-phosphatidyltransferase, EC 2.7.8.8
   CDP-1,2-diisoheptadecanoylglycerol (15-methyl-hexadecanoyl, iso-C17) + L-serine => CMP + H+ + Phosphatidylserine (15-methyl-hexadecanoyl, iso-C17)  (cytosol)
   Genes: WP_002859122.1 or CJE4_RS00430

55. isoheptadecanoyl-phosphatidylserine decarboxylase, EC 4.1.1.65
   H+ + Phosphatidylserine (15-methyl-hexadecanoyl, iso-C17) => CO2 + Phosphatidylethanolamine (15-methyl-hexadecanoyl, iso-C17)  (cytosol)
   Genes: CJE4_RS08315

56. isoheptadecanoyl-glycerol-3-phosphate O-acyltransferase, EC 2.3.1.15
   Glycerol 3-phosphate + fa11coa, Iso-C17:0 CoA Isoheptadecanoyl-CoA => 1-isoheptadecanoyl-sn-glycerol 3-phosphate (15-methyl-hexadecanoyl, iso-C17) + CoA  (cytosol)
   Genes: WP_002860289.1 or (CJE4_RS04310 and CJE4_RS03450)

57. isohexadecanoyl-1-acylglycerol-3-phosphate O-acyltransferase, EC 2.3.1.51
   1-isohexadecanoyl-sn-glycerol 3-phosphate (14-methyl-pentadecanoyl, iso-C16) + fa6coa,Iso-C16:0 CoA Isohexadecanoyl-CoA => CoA + H+ + 1,2-diisohexadecanoyl-sn-glycerol 3-phosphate (14-methyl-pentadecanoyl, iso-C16)  (cytosol)
   Genes: CJE4_RS01945 or WP_002893745.1

58. isohexadecanoyl-phosphatidate cytidylyltransferase, EC 2.7.7.41
   CTP + H+ + 1,2-diisohexadecanoyl-sn-glycerol 3-phosphate (14-methyl-pentadecanoyl, iso-C16) => CDP-1,2-diisohexadecanoylglycerol (14-methyl-pentadecanoyl, iso-C16) + Diphosphate  (cytosol)
   Genes: CJE4_RS02450 or WP_002858027.1

59. isohexadecanoyl-CDPdiacylglycerolsn-glycerol-3-phosphate 3-phosphatidyltransferase, EC 2.7.8.5
   CDP-1,2-diisohexadecanoylglycerol (14-methyl-pentadecanoyl, iso-C16) + Glycerol 3-phosphate => CMP + H+ + Phosphatidylglycerophosphate (14-methylpentadecanoyl, iso-C16)  (cytosol)
   Genes: CJE4_RS05910 or WP_002812871.1

60. isohexadecanoyl-Phosphatidylglycerophosphate phosphohydrolase, EC 3.1.3.27
   H2O + Phosphatidylglycerophosphate (14-methylpentadecanoyl, iso-C16) => Phosphatidylglycerol (14-methylpentadecanoyl, iso-C16) + phosphate  (cytosol)
   Genes: CJE4_RS08175 or WP_002851418.1

61. isohexadecanoyl-CDPdiacylglycerol-serine O-phosphatidyltransferase, EC 2.7.8.8
   CDP-1,2-diisohexadecanoylglycerol (14-methyl-pentadecanoyl, iso-C16) + L-serine => CMP + H+ + Phosphatidylserine (14-methyl-pentadecanoyl, iso-C16)  (cytosol)
   Genes: WP_002859122.1 or CJE4_RS00430

62. isohexadecanoyl-phosphatidylserine decarboxylase, EC 4.1.1.65
   H+ + Phosphatidylserine (14-methyl-pentadecanoyl, iso-C16) => CO2 + Phosphatidylethanolamine (14-methyl-pentadecanoyl, iso-C16)  (cytosol)
   Genes: CJE4_RS08315

63. isohexadecanoyl-glycerol-3-phosphate O-acyltransferase, EC 2.3.1.15
   Glycerol 3-phosphate + H+ + fa6coa,Iso-C16:0 CoA Isohexadecanoyl-CoA => 1-isohexadecanoyl-sn-glycerol 3-phosphate (14-methyl-pentadecanoyl, iso-C16) + CoA  (cytosol)
   Genes: WP_002860289.1 or (CJE4_RS03450 and CJE4_RS04310)

64. anteisopentadecanoyl-1-acylglycerol-3-phosphate O-acyltransferase, EC 2.3.1.51
   1-anteisopentadecanoyl-sn-glycerol 3-phosphate (12-methyl-tetradecanoyl, anteiso-C15) + fa4coa,Anteiso-C15:0 CoA Anteisopentadecanoyl-CoA => CoA + H+ + 1,2-dianteisopentadecanoyl-sn-glycerol 3-phosphate (12-methyl-tetradecanoyl, anteiso-C15)  (cytosol)
   Genes: CJE4_RS01945 or WP_002893745.1

65. anteisopentadecanoyl-phosphatidate cytidylyltransferase, EC 2.7.7.41
   CTP + H+ + 1,2-dianteisopentadecanoyl-sn-glycerol 3-phosphate (12-methyl-tetradecanoyl, anteiso-C15) => CDP-1,2-dianteisopentadecanoylglycerol (12-methyl-tetradecanoyl, anteiso-C15) + Diphosphate  (cytosol)
   Genes: CJE4_RS02450 or WP_002858027.1

66. anteisopentadecanoyl-CDPdiacylglycerolsn-glycerol-3-phosphate 3-phosphatidyltransferase, EC 2.7.8.5
   CDP-1,2-dianteisopentadecanoylglycerol (12-methyl-tetradecanoyl, anteiso-C15) + Glycerol 3-phosphate => CMP + H+ + Phosphatidylglycerophosphate (12-methyl-tetradecanoyl, anteiso-C15)  (cytosol)
   Genes: CJE4_RS05910 or WP_002812871.1

67. anteisopentadecanoyl-Phosphatidylglycerophosphate phosphohydrolase, EC 3.1.3.27
   H2O + Phosphatidylglycerophosphate (12-methyl-tetradecanoyl, anteiso-C15) => Phosphatidylglycerol (12-methyl-tetradecanoyl, anteiso-C15) + phosphate  (cytosol)
   Genes: CJE4_RS08175 or WP_002851418.1

68. anteisopentadecanoyl-CDPdiacylglycerol-serine O-phosphatidyltransferase, EC 2.7.8.8
   CDP-1,2-dianteisopentadecanoylglycerol (12-methyl-tetradecanoyl, anteiso-C15) + L-serine => CMP + H+ + Phosphatidylserine (12-methyl-tetradecanoyl, anteiso-C15)  (cytosol)
   Genes: CJE4_RS00430 or WP_002859122.1

69. anteisopentadecanoyl-phosphatidylserine decarboxylase, EC 4.1.1.65
   H+ + Phosphatidylserine (12-methyl-tetradecanoyl, anteiso-C15) => CO2 + Phosphatidylethanolamine (12-methyl-tetradecanoyl, anteiso-C15)  (cytosol)
   Genes: CJE4_RS08315

70. anteisopentadecanoyl-glycerol-3-phosphate O-acyltransferase, EC 2.3.1.15
   fa4coa,Anteiso-C15:0 CoA Anteisopentadecanoyl-CoA + Glycerol 3-phosphate + H+ => 1-anteisopentadecanoyl-sn-glycerol 3-phosphate (12-methyl-tetradecanoyl, anteiso-C15) + CoA  (cytosol)
   Genes: WP_002860289.1 or (CJE4_RS04310 and CJE4_RS03450)

71. anteisoheptadecanoyl-1-acylglycerol-3-phosphate O-acyltransferase, EC 2.3.1.51
   1-anteisoheptadecanoyl-sn-glycerol 3-phosphate (14-methyl-hexadecanoyl, anteiso-C17) + fa12coa,Anteiso-C17:0 CoA Anteisoheptadecanoyl-CoA => CoA + 1,2-dianteisoheptadecanoyl-sn-glycerol 3-phosphate (14-methyl-hexadecanoyl, anteiso-C17)  (cytosol)
   Genes: CJE4_RS01945 or WP_002893745.1

72. anteisoheptadecanoyl-phosphatidate cytidylyltransferase, EC 2.7.7.41
   CTP + H+ + 1,2-dianteisoheptadecanoyl-sn-glycerol 3-phosphate (14-methyl-hexadecanoyl, anteiso-C17) => CDP-1,2-dianteisoheptadecanoylglycerol (14-methyl-hexadecanoyl, anteiso-C17) + Diphosphate  (cytosol)
   Genes: WP_002858027.1 or CJE4_RS02450

73. anteisoheptadecanoyl-CDPdiacylglycerolsn-glycerol-3-phosphate 3-phosphatidyltransferase, EC 2.7.8.5
   CDP-1,2-dianteisoheptadecanoylglycerol (14-methyl-hexadecanoyl, anteiso-C17) + Glycerol 3-phosphate => CMP + H+ + Phosphatidylglycerophosphate (14-methyl-hexadecanoyl, anteiso-C17)  (cytosol)
   Genes: WP_002812871.1 or CJE4_RS05910

74. anteisoheptadecanoyl-Phosphatidylglycerophosphate phosphohydrolase, EC 3.1.3.27
   H2O + Phosphatidylglycerophosphate (14-methyl-hexadecanoyl, anteiso-C17) => Phosphatidylglycerol (14-methyl-hexadecanoyl, anteiso-C17) + phosphate  (cytosol)
   Genes: CJE4_RS08175 or WP_002851418.1

75. anteisoheptadecanoyl-CDPdiacylglycerol-serine O-phosphatidyltransferase, EC 2.7.8.8
   CDP-1,2-dianteisoheptadecanoylglycerol (14-methyl-hexadecanoyl, anteiso-C17) + L-serine => CMP + H+ + Phosphatidylserine (14-methyl-hexadecanoyl, anteiso-C17)  (cytosol)
   Genes: CJE4_RS00430 or WP_002859122.1

76. anteisoheptadecanoyl-phosphatidylserine decarboxylase, EC 4.1.1.65
   H+ + Phosphatidylserine (14-methyl-hexadecanoyl, anteiso-C17) => CO2 + Phosphatidylethanolamine (14-methyl-hexadecanoyl, anteiso-C17)  (cytosol)
   Genes: CJE4_RS08315

77. anteisoheptadecanoyl-glycerol-3-phosphate O-acyltransferase, EC 2.3.1.15
   fa12coa,Anteiso-C17:0 CoA Anteisoheptadecanoyl-CoA + Glycerol 3-phosphate => 1-anteisoheptadecanoyl-sn-glycerol 3-phosphate (14-methyl-hexadecanoyl, anteiso-C17) + CoA  (cytosol)
   Genes: WP_002860289.1 or (CJE4_RS03450 and CJE4_RS04310)

78. N-Acyl-L-amino-acid amidohydrolase
   N-Acyl-L-amino acid + H2O <=> R total + H+ + L-2-Amino acid  (cytosol)
   Genes: WP_002919923.1

79. 6-carboxyhexanoate-CoA ligase, EC 6.2.1.14
   ATP + CoA + Pimelate => AMP + Pimeloyl-CoA + Diphosphate  (cytosol)

80. Choline dehydrogenase (NADP)
   Choline + NADP+ <=> betaine aldehyde + H+ + NADPH  (cytosol)
   Genes: CJE4_RS02385 or WP_002811475.1

81. diacylglycerol kinase (n-C12:0), EC 2.7.1.107
   1,2-Diacyl-sn-glycerol (didodecanoyl, n-C12:0) + ATP => ADP + H+ + 1,2-didodecanoyl-sn-glycerol 3-phosphate  (cytosol)
   Genes: WP_002883363.1 or CJE4_RS00605

82. CDP-diacylglycerol synthetase (n-C12:0), EC 2.7.7.41
   CTP + H+ + 1,2-didodecanoyl-sn-glycerol 3-phosphate => CDP-1,2-didodecanoylglycerol + Diphosphate  (cytosol)
   Genes: WP_002858027.1 or CJE4_RS02450

83. Phosphatidylglycerol synthase (n-C12:0), EC 2.7.8.5
   CDP-1,2-didodecanoylglycerol + Glycerol 3-phosphate => CMP + H+ + Phosphatidylglycerophosphate (didodecanoyl, n-C12:0)  (cytosol)
   Genes: WP_002812871.1 or CJE4_RS05910

84. phosphatidylglycerol phosphate phosphatase (n-C14:0), EC 3.1.3.27
   H2O + Phosphatidylglycerophosphate (didodecanoyl, n-C12:0) => Phosphatidylglycerol (didodecanoyl, n-C12:0) + phosphate  (cytosol)
   Genes: WP_002851418.1 or CJE4_RS08175

85. Phosphatidylserine syntase (n-C12:0), EC 2.7.8.8
   CDP-1,2-didodecanoylglycerol + L-serine => CMP + H+ + phosphatidylserine (didodecanoyl, n-C12:0)  (cytosol)
   Genes: CJE4_RS00430 or WP_002859122.1

86. Phosphatidylserine decarboxylase (n-C12:0), EC 4.1.1.65
   H+ + phosphatidylserine (didodecanoyl, n-C12:0) => CO2 + phosphatidylethanolamine (didodecanoyl, n-C12:0)  (cytosol)
   Genes: CJE4_RS08315

87. diacylglycerol kinase (n-C14:0), EC 2.7.1.107
   1,2-Diacyl-sn-glycerol (ditetradecanoyl, n-C14:0) + ATP => ADP + H+ + 1,2-ditetradecanoyl-sn-glycerol 3-phosphate  (cytosol)
   Genes: WP_002883363.1 or CJE4_RS00605

88. diacylglycerol kinase (n-C14:1), EC 2.7.1.107
   1,2-Diacyl-sn-glycerol (ditetradec-7-enoyl, n-C14:1) + ATP => ADP + H+ + 1,2-ditetradec-7-enoyl-sn-glycerol 3-phosphate  (cytosol)
   Genes: CJE4_RS00605 or WP_002883363.1

89. CDP-diacylglycerol synthetase (n-C14:1), EC 2.7.7.41
   CTP + H+ + 1,2-ditetradec-7-enoyl-sn-glycerol 3-phosphate => CDP-1,2-ditetradec-7-enoylglycerol + Diphosphate  (cytosol)
   Genes: CJE4_RS02450 or WP_002858027.1

90. Phosphatidylglycerol synthase (n-C14:1), EC 2.7.8.5
   CDP-1,2-ditetradec-7-enoylglycerol + Glycerol 3-phosphate => CMP + H+ + Phosphatidylglycerophosphate (ditetradec-7-enoyl, n-C14:1)  (cytosol)
   Genes: CJE4_RS05910 or WP_002812871.1

91. phosphatidylglycerol phosphate phosphatase (n-C14:1), EC 3.1.3.27
   H2O + Phosphatidylglycerophosphate (ditetradec-7-enoyl, n-C14:1) => Phosphatidylglycerol (ditetradec-7-enoyl, n-C14:1) + phosphate  (cytosol)
   Genes: WP_002851418.1 or CJE4_RS08175

92. Phosphatidylserine syntase (n-C14:1), EC 2.7.8.8
   CDP-1,2-ditetradec-7-enoylglycerol + L-serine => CMP + H+ + phosphatidylserine (ditetradec-7-enoyl, n-C14:1)  (cytosol)
   Genes: WP_002859122.1 or CJE4_RS00430

93. Phosphatidylserine decarboxylase (n-C14:1), EC 4.1.1.65
   H+ + phosphatidylserine (ditetradec-7-enoyl, n-C14:1) => CO2 + phosphatidylethanolamine (ditetradec-7-enoyl, n-C14:1)  (cytosol)
   Genes: CJE4_RS08315

94. diacylglycerol kinase (n-C16:0), EC 2.7.1.107
   1,2-Diacyl-sn-glycerol (dihexadecanoyl, n-C16:0) + ATP => ADP + H+ + 1,2-dihexadecanoyl-sn-glycerol 3-phosphate  (cytosol)
   Genes: CJE4_RS00605 or WP_002883363.1

95. diacylglycerol kinase (n-C16:1), EC 2.7.1.107
   1,2-Diacyl-sn-glycerol (dihexadec-9-enoyl, n-C16:1) + ATP => ADP + H+ + 1,2-dihexadec-9-enoyl-sn-glycerol 3-phosphate  (cytosol)
   Genes: WP_002883363.1 or CJE4_RS00605

96. CDP-diacylglycerol synthetase (n-C16:1), EC 2.7.7.41
   CTP + H+ + 1,2-dihexadec-9-enoyl-sn-glycerol 3-phosphate => CDP-1,2-dihexadec-9-enoylglycerol + Diphosphate  (cytosol)
   Genes: WP_002858027.1 or CJE4_RS02450

97. Phosphatidylglycerol synthase (n-C16:1), EC 2.7.8.5
   CDP-1,2-dihexadec-9-enoylglycerol + Glycerol 3-phosphate => CMP + H+ + Phosphatidylglycerophosphate (dihexadec-9-enoyl, n-C16:1)  (cytosol)
   Genes: CJE4_RS05910 or WP_002812871.1

98. phosphatidylglycerol phosphate phosphatase (n-C16:1), EC 3.1.3.27
   H2O + Phosphatidylglycerophosphate (dihexadec-9-enoyl, n-C16:1) => Phosphatidylglycerol (dihexadec-9-enoyl, n-C16:1) + phosphate  (cytosol)
   Genes: WP_002851418.1 or CJE4_RS08175

99. Phosphatidylserine syntase (n-C16:1), EC 2.7.8.8
   CDP-1,2-dihexadec-9-enoylglycerol + L-serine => CMP + H+ + phosphatidylserine (dihexadec-9-enoyl, n-C16:1)  (cytosol)
   Genes: WP_002859122.1 or CJE4_RS00430

100. Phosphatidylserine decarboxylase (n-C16:1), EC 4.1.1.65
   H+ + phosphatidylserine (dihexadec-9-enoyl, n-C16:1) => CO2 + phosphatidylethanolamine (dihexadec-9enoyl, n-C16:1)  (cytosol)
   Genes: CJE4_RS08315

101. diacylglycerol kinase (n-C18:0), EC 2.7.1.107
   1,2-Diacyl-sn-glycerol (dioctadecanoyl, n-C18:0) + ATP => ADP + H+ + 1,2-dioctadecanoyl-sn-glycerol 3-phosphate  (cytosol)
   Genes: WP_002883363.1 or CJE4_RS00605

102. diacylglycerol kinase (n-C18:1), EC 2.7.1.107
   1,2-Diacyl-sn-glycerol (dioctadec-11-enoyl, n-C18:1) + ATP => ADP + H+ + 1,2-dioctadec-11-enoyl-sn-glycerol 3-phosphate  (cytosol)
   Genes: WP_002883363.1 or CJE4_RS00605

103. CDP-diacylglycerol synthetase (n-C18:1), EC 2.7.7.41
   CTP + H+ + 1,2-dioctadec-11-enoyl-sn-glycerol 3-phosphate => CDP-1,2-dioctadec-11-enoylglycerol + Diphosphate  (cytosol)
   Genes: CJE4_RS02450 or WP_002858027.1

104. Phosphatidylglycerol synthase (n-C18:1), EC 2.7.8.5
   CDP-1,2-dioctadec-11-enoylglycerol + Glycerol 3-phosphate => CMP + H+ + Phosphatidylglycerophosphate (dioctadec-11-enoyl, n-C18:1)  (cytosol)
   Genes: WP_002812871.1 or CJE4_RS05910

105. phosphatidylglycerol phosphate phosphatase (n-C18:1), EC 3.1.3.27
   H2O + Phosphatidylglycerophosphate (dioctadec-11-enoyl, n-C18:1) => Phosphatidylglycerol (dioctadec-11-enoyl, n-C18:1) + phosphate  (cytosol)
   Genes: CJE4_RS08175 or WP_002851418.1

106. Phosphatidylserine syntase (n-C18:1), EC 2.7.8.8
   CDP-1,2-dioctadec-11-enoylglycerol + L-serine => CMP + H+ + phosphatidylserine (dioctadec-11-enoyl, n-C18:1)  (cytosol)
   Genes: WP_002859122.1 or CJE4_RS00430

107. Phosphatidylserine decarboxylase (n-C18:1), EC 4.1.1.65
   H+ + phosphatidylserine (dioctadec-11-enoyl, n-C18:1) => CO2 + phosphatidylethanolamine (dioctadec-11-enoyl, n-C18:1)  (cytosol)
   Genes: CJE4_RS08315

108. Ethanolamine-Phosphate Cytidylyltransferase, EC 2.7.7.14
   (2-Aminoethyl)phosphonate + CTP + H+ => CMP-2-aminoethylphosphonate + Diphosphate  (cytosol)
   Genes: CJE4_RS02165

109. glycerol-3-phosphate acyltransferase (C12:0), EC 2.3.1.15
   Dodecanoyl-ACP (n-C12:0ACP) + Glycerol 3-phosphate => 1-acyl-sn-glycerol 3-phosphate(2-) + acyl carrier protein  (cytosol)
   Genes: WP_002860289.1 or (CJE4_RS04310 and CJE4_RS03450)

110. 1-tetradecanoyl-sn-glycerol 3-phosphate O-acyltransferase (n-C12:0), EC 2.3.1.51
   1-acyl-sn-glycerol 3-phosphate(2-) + Dodecanoyl-ACP (n-C12:0ACP) => acyl carrier protein + 1,2-didodecanoyl-sn-glycerol 3-phosphate  (cytosol)
   Genes: WP_002893745.1 or CJE4_RS01945

111. glycerol-3-phosphate acyltransferase (C14:0), EC 2.3.1.15
   Glycerol 3-phosphate + Myristoyl-ACP (n-C14:0ACP) => 1-tetradecanoyl-sn-glycerol 3-phosphate + acyl carrier protein  (cytosol)
   Genes: WP_002860289.1 or (CJE4_RS04310 and CJE4_RS03450)

112. 1-tetradecanoyl-sn-glycerol 3-phosphate O-acyltransferase (n-C14:0), EC 2.3.1.51
   1-tetradecanoyl-sn-glycerol 3-phosphate + Myristoyl-ACP (n-C14:0ACP) => acyl carrier protein + 1,2-ditetradecanoyl-sn-glycerol 3-phosphate  (cytosol)
   Genes: WP_002893745.1 or CJE4_RS01945

113. glycerol-3-phosphate acyltransferase (C14:1), EC 2.3.1.15
   Glycerol 3-phosphate + cis-tetradec-7-enoyl-[acyl-carrier protein] (n-C14:1) => 1-tetradec-7-enoyl-sn-glycerol 3-phosphate + acyl carrier protein  (cytosol)
   Genes: WP_002860289.1 or (CJE4_RS04310 and CJE4_RS03450)

114. 1-tetradec-7-enoyl-sn-glycerol 3-phosphate O-acyltransferase (n-C14:1), EC 2.3.1.51
   1-tetradec-7-enoyl-sn-glycerol 3-phosphate + cis-tetradec-7-enoyl-[acyl-carrier protein] (n-C14:1) => acyl carrier protein + 1,2-ditetradec-7-enoyl-sn-glycerol 3-phosphate  (cytosol)
   Genes: WP_002893745.1 or CJE4_RS01945

115. glycerol-3-phosphate acyltransferase (C16:0), EC 2.3.1.15
   Glycerol 3-phosphate + Palmitoyl-ACP (n-C16:0ACP) => 1-hexadecanoyl-sn-glycerol 3-phosphate + acyl carrier protein  (cytosol)
   Genes: WP_002860289.1 or (CJE4_RS04310 and CJE4_RS03450)

116. 1-hexadecanoyl-sn-glycerol 3-phosphate O-acyltransferase (n-C16:0), EC 2.3.1.51
   1-hexadecanoyl-sn-glycerol 3-phosphate + Palmitoyl-ACP (n-C16:0ACP) => acyl carrier protein + 1,2-dihexadecanoyl-sn-glycerol 3-phosphate  (cytosol)
   Genes: WP_002893745.1 or CJE4_RS01945

117. glycerol-3-phosphate acyltransferase (C16:1), EC 2.3.1.15
   Glycerol 3-phosphate + cis-hexadec-9-enoyl-[acyl-carrier protein] (n-C16:1) => 1-hexadec-9-enoyl-sn-glycerol 3-phosphate + acyl carrier protein  (cytosol)
   Genes: WP_002860289.1 or (CJE4_RS04310 and CJE4_RS03450)

118. 1-hexadec-7-enoyl-sn-glycerol 3-phosphate O-acyltransferase (n-C16:1), EC 2.3.1.51
   1-hexadec-9-enoyl-sn-glycerol 3-phosphate + cis-hexadec-9-enoyl-[acyl-carrier protein] (n-C16:1) => acyl carrier protein + 1,2-dihexadec-9-enoyl-sn-glycerol 3-phosphate  (cytosol)
   Genes: WP_002893745.1 or CJE4_RS01945

119. glycerol-3-phosphate acyltransferase (C18:0), EC 2.3.1.15
   Glycerol 3-phosphate + Octadecanoyl-ACP (n-C18:0ACP) => 1-octadecanoyl-sn-glycerol 3-phosphate + acyl carrier protein  (cytosol)
   Genes: WP_002860289.1 or (CJE4_RS04310 and CJE4_RS03450)

120. 1-octadecanoyl-sn-glycerol 3-phosphate O-acyltransferase (n-C18:0), EC 2.3.1.51
   1-octadecanoyl-sn-glycerol 3-phosphate + Octadecanoyl-ACP (n-C18:0ACP) => acyl carrier protein + 1,2-dioctadecanoyl-sn-glycerol 3-phosphate  (cytosol)
   Genes: CJE4_RS01945 or WP_002893745.1

121. glycerol-3-phosphate acyltransferase (C18:1), EC 2.3.1.15
   Glycerol 3-phosphate + cis-octadec-11-enoyl-[acyl-carrier protein] (n-C18:1) => 1-octadec-11-enoyl-sn-glycerol 3-phosphate + acyl carrier protein  (cytosol)
   Genes: WP_002860289.1 or (CJE4_RS04310 and CJE4_RS03450)

122. 1-octadec-7-enoyl-sn-glycerol 3-phosphate O-acyltransferase (n-C18:1), EC 2.3.1.51
   1-octadec-11-enoyl-sn-glycerol 3-phosphate + cis-octadec-11-enoyl-[acyl-carrier protein] (n-C18:1) => acyl carrier protein + 1,2-dioctadec-11-enoyl-sn-glycerol 3-phosphate  (cytosol)
   Genes: CJE4_RS01945 or WP_002893745.1

123. Glycerol-3-Phosphate Dehydrogenase (NAD), EC 1.1.1.94
   Glycerol 3-phosphate + NAD+ <=> Dihydroxyacetone phosphate + H+ + NADH  (cytosol)
   Genes: CJE4_RS07200 or CJE4_RS07200

124. glycerol-3-phosphate dehydrogenase (NADP), EC 1.1.1.94
   Glycerol 3-phosphate + NADP+ => Dihydroxyacetone phosphate + H+ + NADPH  (cytosol)
   Genes: CJE4_RS07200 or CJE4_RS07200

125. Phosphatidylcholine:Sterol O-Acyltransferase, EC 2.3.1.43
   cholesterol + Phosphatidylcholine => lysophosphatidylcholine + cholesterol ester  (cytosol)
   Genes: WP_002894788.1 or CJE4_RS03335

126. Lysolecithin 2,3-acylmutase
   2-Acyl-Sn-Glycero-3-Phosphocholine <=> lysophosphatidylcholine  (cytosol)
   Genes: CJE4_RS04300 or CJE4_RS02150 or WP_002920102.1

127. anteisoheptadecanoyl-Diacylglycerol kinase, EC 2.7.1.107
   1,2-Dianteisoheptadecanoyl-sn-glycerol + ATP => ADP + H+ + 1,2-dianteisoheptadecanoyl-sn-glycerol 3-phosphate (14-methyl-hexadecanoyl, anteiso-C17)  (cytosol)
   Genes: CJE4_RS00605 or WP_002883363.1

128. anteisopentadecanoyl-Diacylglycerol kinase, EC 2.7.1.107
   1,2-Dianteisopentadecanoyl-sn-glycerol + ATP => ADP + H+ + 1,2-dianteisopentadecanoyl-sn-glycerol 3-phosphate (12-methyl-tetradecanoyl, anteiso-C15)  (cytosol)
   Genes: WP_002883363.1 or CJE4_RS00605

129. isoheptadecanoyl-Diacylglycerol kinase, EC 2.7.1.107
   1,2-Diisoheptadecanoyl-sn-glycerol + ATP => ADP + H+ + 1,2-diisoheptadecanoyl-sn-glycerol 3-phosphate (15-methyl-hexadecanoyl, iso-C17)  (cytosol)
   Genes: WP_002883363.1 or CJE4_RS00605

130. isohexadecanoyl-Diacylglycerol kinase, EC 2.7.1.107
   1,2-Diisohexadecanoyl-sn-glycerol + ATP => ADP + H+ + 1,2-diisohexadecanoyl-sn-glycerol 3-phosphate (14-methyl-pentadecanoyl, iso-C16)  (cytosol)
   Genes: CJE4_RS00605 or WP_002883363.1

131. isopentadecanoyl-Diacylglycerol kinase, EC 2.7.1.107
   1,2-Diisopentadecanoyl-sn-glycerol + ATP => ADP + H+ + 1,2-diisopentadecanoyl-sn-glycerol 3-phosphate (13-methyl-tetradecanoyl, iso-C15)  (cytosol)
   Genes: CJE4_RS00605 or WP_002883363.1

132. isotetradecanoyl-Diacylglycerol kinase, EC 2.7.1.107
   1,2-Diisotetradecanoyl-sn-glycerol + ATP => ADP + H+ + 1,2-diisotetradecanoyl-sn-glycerol 3-phosphate (12-methyl-tridecanoyl, iso-C14)  (cytosol)
   Genes: WP_002883363.1 or CJE4_RS00605

133. CTP:N-methylethanolamine-phosphate cytidylyltransferase
   N-methylethanolaminium phosphate(1-) + CTP + H+ <=> CDP-N-methylethanolamine + Diphosphate  (cytosol)
   Genes: CJE4_RS08160

134. Phosphoethanolamine Cytidyltransferase, EC 2.7.7.14
   CTP + O-phosphonatoethanaminium(1-) + H+ => CDP-ethanolamine(1-) + Diphosphate  (cytosol)
   Genes: CJE4_RS02165

135. Alkyl Acylglycerol Phosphoethanolamine Transferase
   1-alkyl 2-acylglycerol + CDP-ethanolamine(1-) + H+ => 1-alkyl 2-acylglycerol 3-phosphoethanolamine + CMP + H2O  (cytosol)
   Genes: WP_002893823.1 or CJE4_RS03535

Subsystem: Glycerophospholipid metabolism